One subsystem of output_orthofinder_from_UTI89 (PaulineGHG/aucomana), a genome-scale metabolic model of an organism or community that the file does not name: 4 reactions and 6 genes.

- ATP + acetate <=> ADP + acetyl phosphate in the cytosol. acetate kinase, encoded by (SF3155) or (SF2372).
- phosphate + acetyl-CoA <=> acetyl phosphate + CoA in the cytosol. phosphate acetyltransferase, encoded by SF2373.
- ethanol + NAD+ <=> acetaldehyde + NADH + H+ in the cytosol. hypothetical protein, encoded by (SF3627) or (SF1747).
- acetaldehyde + CoA + NAD+ <=> acetyl-CoA + NADH + H+ in the cytosol. hypothetical protein, encoded by SF1240.

Genes: SF1240, SF3155, SF2372, SF3627, SF1747, SF2373

Subsystem: acetylene degradation